One carbon pool by folate - Spiroplasma mirum ATCC 29335
KEGG pathway smir00670
Organism: Spiroplasma mirum ATCC 29335 (Prokaryotes > Bacteria > Mycoplasmatota > Spiroplasma)
Genes are placed on KEGG's reference pathway by orthology. The organism may not use every step.
Class: Metabolism > Metabolism of cofactors and vitamins

[C1-unit interconversion, prokaryotes (module M00140, complete in this genome)]
(1) Tetrahydrofolate <=> 5,10-Methylenetetrahydrofolate. 5,10-Methylenetetrahydrofolate + Glycine + H2O <=> Tetrahydrofolate + L-Serine (R00945, EC 2.1.2.1). Catalysed by glycine hydroxymethyltransferase: glyA (SMM_1130).
(2) 5,10-Methylenetetrahydrofolate <=> 5,10-Methenyltetrahydrofolate. 5,10-Methylenetetrahydrofolate + NADP+ <=> 5,10-Methenyltetrahydrofolate + NADPH (R01220, EC 1.5.1.5). Catalysed by methylenetetrahydrofolate dehydrogenase (NADP+) / methenyltetrahydrofolate cyclohydrolase: folD (SMM_0752).
(3) 5,10-Methenyltetrahydrofolate <=> 10-Formyltetrahydrofolate. 5,10-Methenyltetrahydrofolate + H2O <=> 10-Formyltetrahydrofolate + H+ (R01655, EC 3.5.4.9). Catalysed by methylenetetrahydrofolate dehydrogenase (NADP+) / methenyltetrahydrofolate cyclohydrolase: folD.
(4) 10-Formyltetrahydrofolate <=> Tetrahydrofolate. Tetrahydrofolate + Formate + ATP <=> ADP + Orthophosphate + 10-Formyltetrahydrofolate (R00943, EC 6.3.4.3). Catalysed by formate--tetrahydrofolate ligase: fhs (SMM_0751).

[Further reactions]
5,10-Methylenetetrahydrofolate <=> Dihydrofolate. dUMP + 5,10-Methylenetetrahydrofolate <=> Dihydrofolate + dTMP (R02101, EC 2.1.1.45). Catalysed by thymidylate synthase: tymS (SMM_0428).
Dihydrofolate <=> Tetrahydrofolate. Tetrahydrofolate + NAD+ <=> Dihydrofolate + NADH + H+ (R00936, EC 1.5.1.3). Catalysed by dihydrofolate reductase: SMM_0429.
Dihydrofolate <=> Tetrahydrofolate. Tetrahydrofolate + NADP+ <=> Dihydrofolate + NADPH + H+ (R00939, EC 1.5.1.3). Catalysed by dihydrofolate reductase: SMM_0429.
Folinic acid => 5,10-Methenyltetrahydrofolate. ATP + Folinic acid + H+ <=> ADP + Orthophosphate + 5,10-Methenyltetrahydrofolate (R02301, EC 6.3.3.2). Catalysed by 5-formyltetrahydrofolate cyclo-ligase: SMM_1106.
10-Formyltetrahydrofolate => Tetrahydrofolate. L-Methionyl-tRNA + 10-Formyltetrahydrofolate <=> Tetrahydrofolate + N-Formylmethionyl-tRNA (R03940, EC 2.1.2.9). Catalysed by methionyl-tRNA formyltransferase: fmt (SMM_0451).
Folate => Tetrahydrofolate. Tetrahydrofolate + 2 NAD+ <=> Folate + 2 NADH + 2 H+ (R00937, EC 1.5.1.3). Catalysed by dihydrofolate reductase: SMM_0429.
Folate => Tetrahydrofolate. Tetrahydrofolate + 2 NADP+ <=> Folate + 2 NADPH + 2 H+ (R00940, EC 1.5.1.3). Catalysed by dihydrofolate reductase: SMM_0429.
Folate <=> Dihydrofolate. Dihydrofolate + NAD+ <=> Folate + NADH + H+ (R02235, EC 1.5.1.3). Catalysed by dihydrofolate reductase: SMM_0429.
Folate <=> Dihydrofolate. Dihydrofolate + NADP+ <=> Folate + NADPH + H+ (R02236, EC 1.5.1.3). Catalysed by dihydrofolate reductase: SMM_0429.

[Modules complete in this genome]
C1-unit interconversion, prokaryotes (M00140)
